CDP-6-deoxy-D-gulose biosynthesis in an organism or community that the file does not name
Subsystem of MGYG000316505.gff (ParkinsonLab/ChickenGIT_modeling), a genome-scale metabolic model of an organism or community that the file does not name. It holds 5 reactions and 2 genes.

reaction | equation | compartment | EC | gene rule | PMID
alpha-D-Glucose 1-phosphate 1,6-phosphomutase | Glucose-1-phosphate <-> D-glucose-6-phosphate | cytosol | 5.4.2.2, 2.7.5.1 | MGYG000316505_46_1691_3259 | -
D-Ribose 1,5-phosphomutase | Ribose 1-phosphate <-> ribose-5-phosphate | cytosol | 5.4.2.7, 2.7.5.6 | MGYG000316505_46_1691_3259 or MGYG000316505_4_7591_8763 | -
alpha-D-Hexose 1-phosphate 1,6-phosphomutase | alpha-D-Hexose 1-phosphate <-> alpha-D-Hexose 6-phosphate | cytosol | 5.4.2.2, 2.7.5.1 | MGYG000316505_46_1691_3259 | -
alpha-D-glucose 1,6-phosphomutase | Glucose-1-phosphate <-> beta-D-Glucose 6-phosphate | cytosol | 5.4.2.2, 2.7.5.1 | MGYG000316505_46_1691_3259 | -
D-Ribose 1,5-phosphomutase | Ribose 1-phosphate <-> alpha-D-Ribose 5-phosphate | cytosol | 5.4.2.7, 2.7.5.6 | MGYG000316505_46_1691_3259 or MGYG000316505_4_7591_8763 | -

Genes: MGYG000316505_46_1691_3259, MGYG000316505_4_7591_8763